Transport, extracellular in Lactobacillus fermentum IFO 3956
Subsystem of EMBL GEMs Lactobacillus fermentum IFO 3956, a genome-scale metabolic model of Lactobacillus fermentum IFO 3956. It holds 43 reactions and 21 genes.
The model file names no subsystems; reactions are grouped by the subsystem or pathway that their identifiers have in BiGG, VMH, KEGG or MetaCyc, so a group may be only a fragment of its pathway.

- 4-Aminobutanoate [extracellular space] + H+ [extracellular space] <-> 4-Aminobutanoate [cytosol] + H+ [cytosol]. 4 aminobutyrate reversible transport in via proton symport, encoded by WP_041807893.1.
- Acetaldehyde [extracellular space] <-> Acetaldehyde [cytosol]. Acetaldehyde reversible transport, spontaneous (no gene).
- N-Acetylneuraminate [extracellular space] + H+ [extracellular space] -> N-Acetylneuraminate [cytosol] + H+ [cytosol]. N-acetylneuraminate proton symport, encoded by WP_012391370.1.
- Adenine [extracellular space] + H+ [extracellular space] -> Adenine [cytosol] + H+ [cytosol]. Adenine transport in via proton symport, no gene assigned.
- D Arabinose [extracellular space] <-> D Arabinose [cytosol]. D arabinose reversible transport, no gene assigned.
- L-Arginine [extracellular space] + H+ [extracellular space] -> L-Arginine [cytosol] + H+ [cytosol]. L arganine reversible transport via proton symport, encoded by WP_012391433.1 or (WP_012391433.1 and WP_012391665.1).
- L-Arginine [extracellular space] <-> L-Arginine [cytosol]. ARGtiDF, encoded by WP_008211252.1.
- Benzoate [extracellular space] <-> Benzoate [cytosol]. Benzoate transport (diffusion), spontaneous (no gene).
- Succinate [cytosol] + Citrate [extracellular space] -> Citrate [cytosol] + Succinate [extracellular space]. Citrate transport via succinate antiport, no gene assigned.
- CO2 [extracellular space] <-> CO2 [cytosol]. CO2 transporter via diffusion, spontaneous (no gene).
- Cytidine [extracellular space] + Sodium [extracellular space] -> Cytidine [cytosol] + Sodium [cytosol]. Cytidine transport in via sodium symport, encoded by WP_012390702.1.
- Deoxycytidine [extracellular space] + H+ [extracellular space] -> Deoxycytidine [cytosol] + H+ [cytosol]. Deoxycytidine transport in via proton symport, no gene assigned.
- Ethanolamine [extracellular space] <-> Ethanolamine [cytosol]. Ethanolamine transport via diffusion  extracellular, no gene assigned.
- D-Glucose [extracellular space] + H+ [extracellular space] -> D-Glucose [cytosol] + H+ [cytosol]. D-glucose transport in via proton symport, encoded by WP_004562918.1.
- D-Glyceraldehyde [extracellular space] <-> D-Glyceraldehyde [cytosol]. Glyceraldehyde facilitated diffusion, encoded by WP_012391743.1.
- Glycolate [extracellular space] + H+ [extracellular space] <-> Glycolate [cytosol] + H+ [cytosol]. Glycolate transport via proton symport, reversible, no gene assigned.
- Glycerol [cytosol] <-> Glycerol [extracellular space]. Glycerol transport via channel, encoded by WP_012391743.1.
- Glycine [extracellular space] + H+ [extracellular space] <-> Glycine [cytosol] + H+ [cytosol]. Glycine reversible transport via proton symport, encoded by FA028_RS06130 or WP_012390699.1.
- Guanine [extracellular space] + H+ [extracellular space] -> Guanine [cytosol] + H+ [cytosol]. Guanine reversible transport via proton symport, encoded by WP_003685564.1.
- H2O [extracellular space] <-> H2O [cytosol]. H2O transport via diffusion, spontaneous (no gene).
- Hydrogen sulfide [extracellular space] <-> Hydrogen sulfide [cytosol]. H2St, spontaneous (no gene).
- H+ [extracellular space] + Hypoxanthine [extracellular space] -> H+ [cytosol] + Hypoxanthine [cytosol]. Hypoxanthine reversible transport via proton symport, encoded by WP_003685564.1.
- H+ [extracellular space] + Potassium [extracellular space] -> H+ [cytosol] + Potassium [cytosol]. Potassium reversible transport  via proton symport, encoded by WP_004563179.1.
- H+ [extracellular space] + Lactose [extracellular space] <-> H+ [cytosol] + Lactose [cytosol]. Lactose transport via proton symport, no gene assigned.
- H+ [extracellular space] + L-Lactate [extracellular space] <-> H+ [cytosol] + L-Lactate [cytosol]. L lactate reversible transport via proton symport, encoded by WP_012391370.1.
- H+ [extracellular space] + L-Lysine [extracellular space] -> H+ [cytosol] + L-Lysine [cytosol]. L lysine reversible transport via proton symport, encoded by FA028_RS03220.
- L-Lysine [extracellular space] <-> L-Lysine [cytosol]. LYStiDF, encoded by WP_008211252.1.
- H+ [extracellular space] + Melibiose [extracellular space] -> H+ [cytosol] + Melibiose [cytosol]. Melibiose transport in via symport, encoded by WP_012391133.1.
- Sodium [cytosol] + H+ [extracellular space] -> H+ [cytosol] + Sodium [extracellular space]. Sodium proton antiporter  HNA is 11, encoded by WP_012391730.1 or WP_050724104.1.
- 2 Sodium [cytosol] + 3 H+ [extracellular space] -> 3 H+ [cytosol] + 2 Sodium [extracellular space]. Sodium proton antiporter (H:NA is 1.5), encoded by WP_012391323.1 or WP_012391730.1.
- Ammonium [extracellular space] <-> Ammonium [cytosol]. Ammonia reversible transport, encoded by WP_012391711.1 (can also be spontaneous).
- Nitric oxide [extracellular space] <-> Nitric oxide [cytosol]. NO transport (diffusion), no gene assigned.
- O2 [extracellular space] <-> O2 [cytosol]. O2 transport  diffusion, spontaneous (no gene).
- Sodium [extracellular space] + (R)-Pantothenate [extracellular space] <-> Sodium [cytosol] + (R)-Pantothenate [cytosol]. Pantothenate sodium symporter, no gene assigned.
- H+ [extracellular space] + Pyruvate [extracellular space] <-> H+ [cytosol] + Pyruvate [cytosol]. Pyruvate transport in via proton symport, encoded by WP_012391370.1.
- Spermidine [cytosol] + H+ [extracellular space] -> H+ [cytosol] + Spermidine [extracellular space]. Spermidine transport out via proton antiport, encoded by WP_012390793.1.
- L Sorbose [extracellular space] <-> L Sorbose [cytosol]. L sorbose reversible transport, no gene assigned.
- Sodium [extracellular space] + Thymidine [extracellular space] -> Sodium [cytosol] + Thymidine [cytosol]. Thymidine transport in via sodium symport, encoded by WP_012390702.1.
- Urea [extracellular space] <-> Urea [cytosol]. Urea transport via facilitate diffusion, encoded by WP_012391743.1.
- Sodium [extracellular space] + Uridine [extracellular space] -> Sodium [cytosol] + Uridine [cytosol]. Uridine transport in via sodium symport, encoded by WP_012390702.1.
- Xanthine [extracellular space] <-> Xanthine [cytosol]. Xanthine reversible transport, encoded by WP_012391718.1.
- Ornithine [extracellular space] <-> Ornithine [cytosol]. Ornithine transport via diffusion, encoded by WP_008211252.1.
- Ornithine [cytosol] + Putrescine [extracellular space] <-> Putrescine [cytosol] + Ornithine [extracellular space]. Putrescine/ornithine antiporter, encoded by FA028_RS00125.